# Cardiolipin Biosynthesis CL(a-13:0/i-13:0/i-20:0/i-17:0)[rac] (PW588540)

Organism: Bos taurus
Category: Metabolic
Propagated by homology from PW387309

## Description
Cardiolipin (CL) is an important component of the inner mitochondrial membrane where it constitutes about 20% of the total lipid composition. It is essential for the optimal function of numerous enzymes that are involved in mitochondrial energy metabolism (Wikipedia). Cardiolipin biosynthesis occurs mainly in the mitochondria, but there also exists an alternative synthesis route for CDP-diacylglycerol that takes place in the endoplasmic reticulum. This second route may supplement this pathway. All membrane-localized enzymes are coloured dark green in the image. First, dihydroxyacetone phosphate (or glycerone phosphate) from glycolysis is used by the cytosolic enzyme glycerol-3-phosphate dehydrogenase [NAD(+)] to synthesize sn-glycerol 3-phosphate. Second, the mitochondrial outer membrane enzyme glycerol-3-phosphate acyltransferase esterifies an acyl-group to the sn-1 position of sn-glycerol 3-phosphate to form 1-acyl-sn-glycerol 3-phosphate (lysophosphatidic acid or LPA). Third, the enzyme 1-acyl-sn-glycerol-3-phosphate acyltransferase converts LPA into phosphatidic acid (PA or 1,2-diacyl-sn-glycerol 3-phosphate) by esterifying an acyl-group to the sn-2 position of the glycerol backbone. PA is then transferred to the inner mitochondrial membrane to continue cardiolipin synthesis. Fourth, magnesium-dependent phosphatidate cytidylyltransferase catalyzes the conversion of PA into CDP-diacylglycerol. Fifth, CDP-diacylglycerol--glycerol-3-phosphate 3-phosphatidyltransferase synthesizes phosphatidylglycerophosphate (PGP). Sixth, phosphatidylglycerophosphatase and protein-tyrosine phosphatase dephosphorylates PGP to form phosphatidylglycerol (PG). Last, cardiolipin synthase catalyzes the synthesis of cardiolipin by transferring a phosphatidyl group from a second CDP-diacylglycerol to PG. It requires a divalent metal cation cofactor.

## Proteins
Glycerol-3-phosphate dehydrogenase [NAD(+)], cytoplasmic (GPD1, Q5EA88); Glycerol-3-phosphate dehydrogenase [NAD(+)], cytoplasmic (GPD1, Q2HJE6); Phosphatidate cytidylyltransferase 2 (CDS2, A0JNC1); CDP-diacylglycerol--glycerol-3-phosphate 3-phosphatidyltransferase, mitochondrial (PGS1, Q2KJ28); Glycerol-3-phosphate acyltransferase; 1-Acyl-sn-glycerol-3-phosphate acyltransferase epsilon; Phosphatidylglycerophosphatase and protein-tyrosine phosphatase 1; Cardiolipin synthase

## Genes in the diagram
GPAM, AGPAT4, PTPMT1, CRLS1

## Metabolites
Anteisotridecanoyl-CoA; CDP-DG(a-13:0/i-13:0); CDP-DG(i-20:0/i-17:0); Coenzyme A; Cytidine monophosphate; Cytidine triphosphate; Dihydroxyacetone phosphate; Glycerol 3-phosphate; Hydrogen Ion; Isotridecanoyl-CoA; LysoPA(a-13:0/0:0); NAD; NADH; PA(a-13:0/i-13:0); PG(16:0/16:0); PGP(a-13:0/i-13:0); Phosphate; Pyrophosphate; Water

## Reactions among these elements
1. Dihydroxyacetone phosphate + NADH => Glycerol 3-phosphate + NAD; enzyme: Glycerol-3-phosphate dehydrogenase [NAD(+)], cytoplasmic (GPD1)
2. Anteisotridecanoyl-CoA + Glycerol 3-phosphate => Coenzyme A + LysoPA(a-13:0/0:0); enzyme: Glycerol-3-phosphate acyltransferase
3. LysoPA(a-13:0/0:0) + Isotridecanoyl-CoA => PA(a-13:0/i-13:0) + Coenzyme A; enzyme: 1-Acyl-sn-glycerol-3-phosphate acyltransferase epsilon
4. Cytidine triphosphate + PA(a-13:0/i-13:0) => Pyrophosphate + CDP-DG(a-13:0/i-13:0); enzyme: Phosphatidate cytidylyltransferase 2
5. CDP-DG(a-13:0/i-13:0) + Glycerol 3-phosphate => PGP(a-13:0/i-13:0) + Cytidine monophosphate; enzyme: CDP-diacylglycerol--glycerol-3-phosphate 3-phosphatidyltransferase, mitochondrial